Pantothenate and CoA biosynthesis in Robiginitalea biformata HTCC2501
Subsystem of KBase model GCF_000024125.1, a genome-scale metabolic model of Robiginitalea biformata HTCC2501. It holds 11 reactions and 8 genes.
The model file names no subsystems; reactions are grouped by the subsystem or pathway that their identifiers have in BiGG, VMH, KEGG or MetaCyc, so a group may be only a fragment of its pathway.

- H2O + ACP <-> 2 H+ + Phosphopantetheine + apo-ACP in the cytosol. [Acyl-carrier-protein] 4'-pantetheine-phosphohydrolase (EC 3.1.4.14), encoded by RB2501_RS10935.
- ATP + Phosphopantetheine <-> PPi + Dephospho-CoA in the cytosol. ATP:pantetheine-4'-phosphate adenylyltransferase (EC 2.7.7.3), encoded by RB2501_RS14665.
- ATP + Dephospho-CoA -> ADP + CoA + H+ in the cytosol. ATP:dephospho-CoA 3'-phosphotransferase (EC 2.7.1.24), encoded by RB2501_RS12260.
- ATP + PAN <-> ADP + H+ + 4-phosphopantothenate in the cytosol. ATP:pantothenate 4'-phosphotransferase (EC 2.7.1.33), encoded by RB2501_RS05390.
- CTP + L-Cysteine + 4-phosphopantothenate -> PPi + CMP + 2 H+ + (R)-4'-Phosphopantothenoyl-L-cysteine in the cytosol. (R)-4'-Phosphopantothenate:L-cysteine ligase (EC 6.3.2.5), encoded by RB2501_RS12290.
- H+ + (R)-4'-Phosphopantothenoyl-L-cysteine -> CO2 + Phosphopantetheine in the cytosol. N-[(R)-4'-Phosphopantothenoyl]-L-cysteine carboxy-lyase (EC 4.1.1.36), encoded by RB2501_RS12290.
- ATP + L-Cysteine + 4-phosphopantothenate -> PPi + AMP + 2 H+ + (R)-4'-Phosphopantothenoyl-L-cysteine in the cytosol. (R)-4'-Phosphopantothenate:L-cysteine ligase (EC 6.3.2.5, 6.3.2.51), encoded by RB2501_RS12290.
- NADP + Pantoate <-> NADPH + H+ + 2-Dehydropantoate in the cytosol. (R)-Pantoate:NADP+ 2-oxidoreductase (EC 1.1.1.169), encoded by RB2501_RS10780.
- H2O + 3-Methyl-2-oxobutanoate + 5-10-Methylenetetrahydrofolate <-> Tetrahydrofolate + 2-Dehydropantoate in the cytosol. 5,10-Methylenetetrahydrofolate:3-methyl-2-oxobutanoate hydroxymethyltransferase (EC 2.1.2.11), encoded by RB2501_RS12060.
- NADPH + H+ + ALCTT <-> NADP + 2,3-Dihydroxy-isovalerate in the cytosol. 2,3-Dihydroxy-3-methylbutanoate:NADP+ oxidoreductase (isomerizing) (EC 1.1.1.86), encoded by RB2501_RS10780.
- 2,3-Dihydroxy-isovalerate -> H2O + 3-Methyl-2-oxobutanoate in the cytosol. 2,3-Dihydroxy-3-methylbutanoate hydro-lyase (EC 4.2.1.9), encoded by RB2501_RS10765.

Genes: RB2501_RS12290, RB2501_RS10765, RB2501_RS12260, RB2501_RS14665, RB2501_RS10935, RB2501_RS05390, RB2501_RS10780, RB2501_RS12060